Reactions with no subsystem in Streptomyces coelicolor A3(2) (part 3 of 3)
Subsystem of scoGEM, a genome-scale metabolic model of Streptomyces coelicolor A3(2). It holds 328 reactions and 171 genes.

212. acyl-CoA dehydrogenase (hexanoyl-CoA) (CDAS11)
   Hexanoyl-CoA (n-C6:0CoA) + O2 → Hydrogen peroxide + trans-Hex-2-enoyl-CoA  (cytoplasm)
   Genes: SCE29.16c [SCO3247]

213. hexenoyl-CoA monooxygenase (CDAS12)
   H+ + trans-Hex-2-enoyl-CoA + NADPH + O2 → trans-2,3-epoxyhexanoyl-CoA + H2O + NADP+  (cytoplasm)
   Genes: SCE29.14c [SCO3245]

214. calcium-dependent antibiotics non-ribosomal peptide synthetase (CDAS17)
   L-4-Hydroxyphenylglycine + L-Asparagine + 3 L-Aspartate + 11 ATP + trans-2,3-epoxyhexanoyl-CoA + Glycine + L-3-methylglutamic acid + L-Serine + L-Threonine + 2 L-Tryptophan → 11 AMP + calcium-dependent antibiotics intermediate 1 + CoA + 11 H+ + 11 Diphosphate  (cytoplasm)
   Genes: SCO3230 and SCO3231 and SCO3232

215. asparagine oxygenase (calcium-dependent antibiotics) (CDAS18)
   2-Oxoglutarate + calcium-dependent antibiotics intermediate 1 + O2 → calcium-dependent antibiotics intermediate 2 + CO2 + Succinate  (cytoplasm)
   Genes: SCE29.05c [SCO3236]

216. 3-hydroxyasparagine phosphotransferase (calcium-dependent antibiotics) (CDAS19)
   ATP + calcium-dependent antibiotics intermediate 2 → ADP + calcium-dependent antibiotics 2b + H+  (cytoplasm)
   Genes: SCE29.03 [SCO3234]

217. ferricoelichelin reductase (COELICHELINR1)
   FADH2 + 2 Ferricoelichelin → 2 Coelichelin (unloaded) + FAD + 2 Fe2+ + 2 H+  (cytoplasm)

218. Misc pseudoreaction (MISC_PSEUDO)
   0.0050002 10-Formyltetrahydrofolate + 0.022621 1,5-Diaminopentane + 0.0136928 Demethylmenaquinol + 2.57952e-05 [2Fe-2S] iron-sulfur cluster + 0.000166032 [4Fe-4S] iron-sulfur cluster + 0.00514177 5-Methyltetrahydrofolate + 7.58175e-06 Adenosylcobalamin + 0.00590067 S-Adenosyl-L-methionine + 1.64863e-05 Biotin + 0.00574634 Calcium + 0.00574634 Chloride + 0.00308669 CoA + 2.78498e-05 Co2+ + 0.000782115 Cu2+ + 0.000157606 FAD + 0.00741269 Fe2+ + 0.00861951 Fe3+ + 2.10268e-05 FMN + 1.37083e-05 Reduced FMN + 9.28392e-05 Heme A + 0.215476 potassium + 4.2281e-05 Protein N6-(lipoyl)lysine + 0.00957685 magnesium + 0.00517542 5,10-Methylenetetrahydrofolate + 0.000763548 Mn2+ + 8.12286e-06 Molybdate + 2.91591e-05 molybdopterin guanine dinucleotide + 0.0136928 Menaquinol 9 + 0.00485631 mycothiol (reduced) + 0.00355781 NAD+ + 0.00355317 NADH + 0.00318416 NADP+ + 0.00317952 NADPH + 0.000356245 nickel + 3.42216e-05 Protoheme + 0.000163618 Inorganic triphosphate + 0.0261405 Putrescine + 0.000177923 Pyridoxal 5'-phosphate + 1.02074e-06 Pyruvate + 0.00626272 Riboflavin + 0.00259467 Siroheme + 0.00478784 Sulfate + 0.0158964 Spermidine + 0.0114207 Spermine + 0.00531583 5,6,7,8-Tetrahydrofolate + 2.25555e-05 Thiamine diphosphate + 0.00255058 Undecaprenyl diphosphate + 0.000375972 Zinc → misc pseudometabolite  (cytoplasm)

219. ferricoelichelin reductase (COELICHELINR2)
   2 Ferricoelichelin + Reduced FMN → 2 Coelichelin (unloaded) + 2 Fe2+ + FMN + 2 H+  (cytoplasm)

220. ferricoelichelin reductase (COELICHELINR3)
   2 Ferricoelichelin + Reduced riboflavin → 2 Coelichelin (unloaded) + 2 Fe2+ + 2 H+ + Riboflavin  (cytoplasm)

221. coelichelin Fe-loading reaction (spontaneaous) (COELICHELINexs)
   Coelichelin (unloaded) + Fe3+ → Ferricoelichelin  (extracellular)
   Genes: none (spontaneous)

222. Cuprous Oxidase (Cu+1) (CU1O)
   4 Cu+ + 4 H+ + O2 → 4 Cu2+ + 2 H2O  (cytoplasm)
   Genes: (SCE36.06 [SCO3439] and SCE36.07 [SCO3440]) and SC4C6.22 [SCO6712]

223. 2-Deoxy-5-keto-D-gluconic acid 6-phosphate Dihydroxyacetone phosphate lyase (D5KGPA2)
   5-dehydro-2-deoxy-D-gluconate 6-phosphate → Glyceraldehyde 3-phosphate + Malonate semialdehyde  (cytoplasm)

224. 2-deoxy-D-gluconate 3-dehydrogenase (DGC2D), EC 1.1.1.125
   2-Deoxy-D-gluconate + NAD+ → 2-Dehydro-3-deoxy-D-gluconate + H+ + NADH  (cytoplasm)
   Genes: SCE65.12c [SCO3476]

225. 1,4-dihydroxynaphthoate isomerization (hypothetical reaction) (DHNAI)
   1,4-Dihydroxy-6-naphthoate → 1,4-Dihydroxy-2-naphthoate  (cytoplasm)

226. 1,4-dihydroxy-2-naphthoate nonaprenyltransferase (DHNANT4)
   1,4-Dihydroxy-2-naphthoate + H+ + all-trans-Nonaprenyl diphosphate → Demethylmenaquinol + CO2 + Diphosphate  (cytoplasm)
   Genes: SCO4491 and ubiE [SCO4556]

227. dimethylaniline monooxygenase (DMETMO), EC 1.14.13.8
   H+ + NADPH + N,N-dimethylaniline + O2 → N,N-dimethylaniline-N-oxide + H2O + NADP+  (cytoplasm)
   Genes: SCO0122 or SCO7468
   Rhea 24468; KEGG R03344; MetaNetX MNXR108107

228. UDP-glucose 4-epimerase (DTDPG4E), EC 5.1.3.2
   dTDPglucose ⇌ dTDP-galactose + H+  (cytoplasm)
   Genes: SCO2988 or SCO3137 or SCE68.24c [SCO3326] or SCH22A.17 [SCO3739]
   KEGG R02984; MetaNetX MNXR107867

229. Ectoine hydroxylase (ECTH)
   L-ectoine + H+ + NADH + O2 → 5-hydroxyectoine + H2O + NAD+  (cytoplasm)
   Genes: SCI39.14 [SCO1867]

230. (+)-epi-isozizaene,NADPH:oxygen oxidoreductase (5-hydroxylating) (EIZOO), EC 1.14.13.106
   (+)-epi-Isozizaene + 2 H+ + 2 NADPH + 2 O2 → Albaflavenone + 3 H2O + 2 NADP+  (cytoplasm)
   Genes: SCO5223
   Rhea 32442; KEGG R10072; MetaNetX MNXR113454

231. fatty-acid-CoA ligase (decanoate) (FACOAL100), EC 6.2.1.3
   ATP + CoA + Decanoate (n-C10:0) → AMP + Decanoyl-CoA (n-C10:0CoA) + Diphosphate  (cytoplasm)
   Genes: SC2G5.17 [SCO6196] or SC2G5.16 [SCO6195] or SC6G10.04 [SCO2131] or SCC24.15 [SCO2444] or SCC77.28c [SCO2561] or SCC46.05c [SCO2720] or SCE36.03 [SCO3436] or 2SC10A7.10 [SCO4006] or StBAC16H6.18c [SCO5983] or SC4B5.02c [SCO6552] or SC6F7.21 [SCO6968] or SC7A12.11 [SCO7244] or SCO4503 or SCO6790

232. fatty-acid-CoA ligase (dodecanoate) (FACOAL120), EC 6.2.1.3
   ATP + CoA + Dodecanoate (n-C12:0) → AMP + Dodecanoyl-CoA (n-C12:0CoA) + Diphosphate  (cytoplasm)
   Genes: SC2G5.17 [SCO6196] or SC2G5.16 [SCO6195] or SC6G10.04 [SCO2131] or SCC24.15 [SCO2444] or SCC77.28c [SCO2561] or SCC46.05c [SCO2720] or SCE36.03 [SCO3436] or 2SC10A7.10 [SCO4006] or StBAC16H6.18c [SCO5983] or SC4B5.02c [SCO6552] or SC6F7.21 [SCO6968] or SC7A12.11 [SCO7244] or SCO4503 or SCO6790

233. ferrioxamine B reductase (FEOXAMBR1)
   FADH2 + 2 Ferrioxamine B → FAD + 2 Fe2+ + 2 Ferrioxamine B (unloaded) + 2 H+  (cytoplasm)

234. ferrioxamine B reductase (FEOXAMBR2)
   2 Ferrioxamine B + Reduced FMN → 2 Fe2+ + 2 Ferrioxamine B (unloaded) + FMN + 2 H+  (cytoplasm)

235. ferrioxamine B reductase (FEOXAMBR3)
   2 Ferrioxamine B + Reduced riboflavin → 2 Fe2+ + 2 Ferrioxamine B (unloaded) + 2 H+ + Riboflavin  (cytoplasm)

236. desferrioxamine B Fe-loading reaction (spontaneaous) (FEOXAMBexs)
   Fe3+ + Ferrioxamine B (unloaded) → Ferrioxamine B  (extracellular)
   Genes: none (spontaneous)

237. ferrioxamine E reductase (FEOXAMER1)
   FADH2 + 2 Ferrioxamine E → FAD + 2 Fe2+ + 2 Ferrioxamine E (unloaded) + 2 H+  (cytoplasm)

238. ferrioxamine E reductase (FEOXAMER2)
   2 Ferrioxamine E + Reduced FMN → 2 Fe2+ + 2 Ferrioxamine E (unloaded) + FMN + 2 H+  (cytoplasm)

239. ferrioxamine E reductase (FEOXAMER3)
   2 Ferrioxamine E + Reduced riboflavin → 2 Fe2+ + 2 Ferrioxamine E (unloaded) + 2 H+ + Riboflavin  (cytoplasm)

240. desferrioxamine E Fe-loading reaction (spontaneaous) (FEOXAMEexs)
   Fe3+ + Ferrioxamine E (unloaded) → Ferrioxamine E  (extracellular)
   Genes: none (spontaneous)

241. Glutamate-1-semialdehyde 2,1-aminomutase (G5SAT), EC 5.4.3.8
   L-Glutamate 5-semialdehyde → 5-Amino-4-oxopentanoate  (cytoplasm)
   Genes: SCF62.27 [SCO0401] or SCO4469

242. beta-D-glucose-6-phosphate:NAD+ 1-oxidoreductase (G6PDH1b), EC 1.1.1.363
   beta-D-glucose-6-phosphate + NAD+ ⇌ 6-phospho-D-glucono-1,5-lactone + H+ + NADH  (cytoplasm)
   Genes: SCO1937 or SCO6661
   KEGG R10907; MetaNetX MNXR114219

243. guanylate kinase (GMP:dATP, irreversible) (GK2i), EC 2.7.4.8
   dATP + GMP → dADP + GDP  (cytoplasm)
   Genes: gmk [SCO1479]

244. Glycerophosphodiester phosphodiesterase (Glycerophosphoserine) (GPDDA3e), EC 3.1.4.46
   Glycerophosphoserine + H2O → Glycerol 3-phosphate + H+ + L-Serine  (extracellular)
   Genes: SCO1565 or SC3C9.03 [SCO1968] or SC5F1.04c [SCO7550]

245. Glycerophosphodiester phosphodiesterase (Glycerophosphoglycerol) (GPDDA4e), EC 3.1.4.46
   Glycerophosphoglycerol + H2O → Glycerol 3-phosphate + Glycerol + H+  (extracellular)
   Genes: SCO1565 or SC3C9.03 [SCO1968] or SC5F1.04c [SCO7550]

246. Glycerophosphodiester phosphodiesterase (Glycerophosphoinositol) (GPDDA5e), EC 3.1.4.44
   sn-Glycero-3-phospho-1-inositol + H2O → Glycerol 3-phosphate + H+ + myo-Inositol  (extracellular)
   Genes: SCO1565 or SC3C9.03 [SCO1968] or SC5F1.04c [SCO7550]
   Rhea 16504; KEGG R01193; MetaNetX MNXR100414

247. GTP cyclohydrolase III (2a5farapp) (GTPCIII2)
   GTP + 2 H2O → 2-Amino-5-formylamino-6-(5-phospho-D-ribosylamino)pyrimidin-4(3H)-one + H+ + Diphosphate  (cytoplasm)
   Genes: SCO6655

248. hydrogenobyrinic acid a,c-diamide synthase (glutamine-hydrolysing) (HBADAS), EC 6.3.5.9
   2 ATP + 2 L-Glutamine + H2O + Hydrogenobyrinate → 2 ADP + 2 L-Glutamate + 2 H+ + Hydrogenobyrinate a,c diamide + Diphosphate  (cytoplasm)
   Genes: cobB [SCO1852]

249. Protein pseudoreaction (PROTEIN_PSEUDO)
   0.60978 L-Alanine + 0.10195 L-Arginine + 0.18343 L-Asparagine + 0.18599 L-Aspartate + 0.08069 L-Cysteine + 0.1418 L-Glutamine + 0.25085 L-Glutamate + 0.55317 Glycine + 0.07991 L-Histidine + 0.24831 L-Isoleucine + 0.13981 L-Leucine + 0.0708 L-Lysine + 0.12059 L-Methionine + 0.13521 L-Phenylalanine + 0.37332 L-Proline + 0.21339 L-Serine + 0.26691 L-Threonine + 0.03275 L-Tryptophan + 0.06539 L-Tyrosine + 0.22152 L-Valine → 4.07557 H2O + protein pseudometabolite  (cytoplasm)

250. 4-hydroxyphenylglycine aminotransferase (CDAS15)
   4-Hydroxyphenylglyoxylate + L-Glutamate ⇌ L-4-Hydroxyphenylglycine + 2-Oxoglutarate  (cytoplasm)
   Genes: SCO3227

251. 2-Oxogluterate dehydrogenase (NADP via ferredoxin) (AKGDH2)
   2-Oxoglutarate + CoA + NADP+ → CO2 + NADPH + Succinyl-CoA  (cytoplasm)
   Genes: ((SCD20.12c [SCO4594] and SCD20.13c [SCO4595]) or (SCAH10.34c [SCO6269] and SCAH10.35c [SCO6270])) and SCF15.02 [SCO0681]
   Rhea 21403; KEGG R00265; MetaNetX MNXR106444

252. glutamate-3-methyltransferase (CDAS16)
   5-Methyltetrahydrofolate + L-Glutamate → H+ + L-3-methylglutamic acid + 5,6,7,8-Tetrahydrofolate  (cytoplasm)
   Genes: SCE8.08c [SCO3215]

253. malonyl-[acyl-carrier protein]:L-glutamine amido-ligase (AMP-forming) (MACPAL)
   ATP + L-Glutamine + H2O + Malonyl-[acyl-carrier protein] ⇌ AMP + L-Glutamate + 2 H+ + Malonamoyl-[acyl-carrier protein] + Diphosphate  (cytoplasm)
   KEGG R11515; MetaNetX MNXR114809

254. UDP-N-acetylmuramoylalanine--D-glutamate ligase (UAMAGS2), EC 6.3.2.9
   ATP + L-Glutamate + UDP-N-acetylmuramoyl-L-alanine → ADP + H+ + Phosphate + UDP-N-acetylmuramoyl-L-alanyl-D-glutamate  (cytoplasm)
   Genes: murD [SCO2086]

255. trans-hexaprenyltranstransferase (HEPTT), EC 2.5.1.30
   all-trans-Heptaprenyl diphosphate + Isopentenyl diphosphate → all-trans-Octaprenyl diphosphate + Diphosphate  (cytoplasm)
   Genes: SCD20.01 [SCO4583]
   KEGG R05611; MetaNetX MNXR109713

256. trans-octaprenyltranstransferase (OCTTT), EC 2.5.1.11
   Isopentenyl diphosphate + all-trans-Octaprenyl diphosphate → all-trans-Nonaprenyl diphosphate + Diphosphate  (cytoplasm)
   Genes: SCD20.01 [SCO4583]
   Rhea 11327; KEGG R07267; MetaNetX MNXR110950

257. 1L-myo-inositol 2-Acetamido-2-deoxy-D-glucopyranoside synthesis (UDP-GlcNAc) (IACGAMS2)
   H2O + 1L-myo-Inositol 1-phosphate + UDP-N-acetyl-D-glucosamine → H+ + 1-O-[2-(Acetylamino)-2-deoxy-alpha-D-glucopyranosyl]-D-myo-Inositol + Phosphate + UDP  (cytoplasm)
   Genes: 2SCD46.18 [SCO4204]

258. D-lyxose ketol-isomerase (LYXE), EC 5.3.1.15
   L-Lyxose ⇌ D-Lyxose  (cytoplasm)

259. Malonyl-[ACP] methyltransferase (MALACPMT)
   S-Adenosyl-L-methionine + Malonyl-[acyl-carrier protein] → S-Adenosyl-L-homocysteine + Malonyl-[acyl-carrier protein] methyl ester  (cytoplasm)

260. 3-Oxo-glutaryl-[ACP] methyl ester synthase (OGMEACPS2)
   H+ + Malonyl-[acyl-carrier protein] + Malonyl-[acyl-carrier protein] methyl ester → acyl carrier protein + CO2 + 3-Oxo-glutaryl-[acyl-carrier protein] methyl ester  (cytoplasm)
   Genes: SCO0548 or SCO2390 or SCO1266 or SCO3248

261. murein crosslinking transpeptidase 1A:(A2pm->D-ala) (MCTP1A)
   two linked disacharide pentapeptide murein units (uncrosslinked, middle of chain) → D-Alanine + two disacharide linked murein units, pentapeptide crosslinked tetrapeptide (A2pm->D-ala) (middle of chain)  (cytoplasm)
   Genes: SCH69.17 [SCO3847] or SC6G9.32 [SCO5301] or SCO2608 or SCO2090

262. glycerol techoic acid synthesis (D-ala, n=25) (TECA2S)
   N-Acetyl-D-glucosamine + 25 D-Alanine + 25 ATP + 25 CDPglycerol + UDP-N-acetyl-D-mannosamine → 25 AMP + 25 CMP + glycerol teichoic acid (n=25), unlinked, D-ala substituted + 26 H+ + 25 Diphosphate + UDP  (cytoplasm)
   MetaNetX MNXR104769

263. Cell wall pseudoreaction (CELL_WALL_PSEUDO)
   0.003536 glycerol teichoic acid (n=25), unlinked, unsubstituted + 0.003536 glycerol teichoic acid (n=25), unlinked, D-ala substituted + 0.003536 glycerol teichoic acid (n=25), unlinked, glucose substituted + 0.02984 two linked disacharide tetrapeptide murein units (uncrosslinked, middle of chain) + 0.030136 two disacharide linked murein units, tetrapeptide corsslinked tetrapeptide (A2pm->D-ala) (middle of chain) + 0.083227 UDP-N-acetyl-D-glucosamine + 0.166453 UDPgalactose → cell wall pseudometabolite + 0.24968 H+ + 0.24968 UDP  (cytoplasm)

264. murein crosslinking transpeptidase 1B:(A2pm->A2pm) (MCTP1B)
   two linked disacharide pentapeptide murein units (uncrosslinked, middle of chain) → D-Alanyl-D-alanine + two disacharide linked murein units, pentapeptide corsslinked tripeptide (A2pm->A2pm) (middle of chain)  (cytoplasm)
   Genes: SCH69.17 [SCO3847] or SC6G9.32 [SCO5301]

265. murein crosslinking transpeptidase 1A:(A2pm->D-ala) (MCTP2A)
   three linked disacharide pentapeptide murein units (uncrosslinked, middle of chain) → 2 D-Alanine + three disacharide linked murein units (pentapeptide crosslinked tetrapeptide (A2pm->D-ala) tetrapeptide corsslinked tetrapeptide (A2pm->D-ala)) (middle of chain)  (cytoplasm)
   Genes: SCH69.17 [SCO3847] or SC6G9.32 [SCO5301] or SCO2608 or SCO2090

266. murein D,D-carboxypeptidase (murein5px4px4p) (MDDCP2), EC 3.4.16.4
   H2O + three disacharide linked murein units (pentapeptide crosslinked tetrapeptide (A2pm->D-ala) tetrapeptide corsslinked tetrapeptide (A2pm->D-ala)) (middle of chain) → D-Alanine + three disacharide linked murein units (tetrapeptide crosslinked tetrapeptide (A2pm->D-ala) & tetrapeptide corsslinked tetrapeptide (A2pm->D-ala)) (middle of chain)  (cytoplasm)
   Genes: SCO2090 or SCO2608 or SCE9.15c [SCO3408] or SCO3811 or SCD6.17c [SCO4439] or SC5G8.15c [SCO4847] or SC9B2.18c [SCO6131] or SC4G1.16c [SCO7050] or SCBAC25F8.13c [SCO7521]

267. murein D,D-carboxypeptidase (murein5p5p) (MDDCP3), EC 3.4.16.4
   H2O + two linked disacharide pentapeptide murein units (uncrosslinked, middle of chain) → D-Alanine + two linked disacharide pentapeptide and tetrapeptide murein units (uncrosslinked, middle of chain)  (cytoplasm)
   Genes: SCO2090 or SCO2608 or SCE9.15c [SCO3408] or SCO3811 or SCD6.17c [SCO4439] or SC5G8.15c [SCO4847] or SC9B2.18c [SCO6131] or SC4G1.16c [SCO7050] or SCBAC25F8.13c [SCO7521]

268. murein D,D-carboxypeptidase (murein5p3p) (MDDCP5), EC 3.4.16.4
   H2O + two linked disacharide pentapeptide and tripeptide murein units (uncrosslinked, middle of chain) → D-Alanine + two linked disacharide tetrapeptide and tripeptide murein units (uncrosslinked, middle of chain)  (cytoplasm)
   Genes: SCO2090 or SCO2608 or SCE9.15c [SCO3408] or SCO3811 or SCD6.17c [SCO4439] or SC5G8.15c [SCO4847] or SC9B2.18c [SCO6131] or SC4G1.16c [SCO7050] or SCBAC25F8.13c [SCO7521]

269. (E)-4-hydroxy-3-methylbut-2-en-1-yl-diphosphate:oxidized flavodoxin oxidoreductase (MECDPDH5_2), EC 1.17.7.3
   Oxidized flavodoxin + 1-hydroxy-2-methyl-2-(E)-butenyl 4-diphosphate + H2O + H+ ⇌ 2-C-methyl-D-erythritol 2,4-cyclodiphosphate + Reduced flavodoxin  (cytoplasm)
   Genes: ispG [SCO5696] or ispG [SCO6767]
   KEGG R10859; MetaNetX MNXR114173

270. Maltodextrin glucosidase (maltoheptaose) (MLTG5e)
   H2O + Maltoheptaose → D-Glucose + Maltohexaose  (extracellular)
   Genes: aml [SCO7019] or amlB [SCO7020]

271. Aldehyde dehydrogenase (NAD+) (MMCOAL)
   ATP + CoA + Methylmalonate ⇌ AMP + (R)-Methylmalonyl-CoA + Diphosphate  (cytoplasm)
   Genes: SCC24.15 [SCO2444]
   KEGG R03383; MetaNetX MNXR108133

272. MMYSYN1
   Acetyl-CoA + malonyl-MmyA → acetoacetyl-MmyA + CO2 + CoA  (cytoplasm)
   Genes: SCP1233B

273. MMYSYN2
   acetoacetyl-MmyA + pentose intermediate → MmyA + butenolide intermediate  (cytoplasm)
   Genes: SCP1233

274. MMYSYN3
   butenolide intermediate → methylenomycin C  (cytoplasm)

275. MMSYNA
   methylenomycin C → methylenomycin A  (cytoplasm)

276. MMSYNB
   methylenomycin C → CO2 + methylenomycin B  (cytoplasm)
   Genes: none (spontaneous)

277. Nicotinate phosphoribosyltransferase (NCTPPRT), EC 2.4.2.11
   H+ + Nicotinate + 5-Phospho-alpha-D-ribose 1-diphosphate → Nicotinate D-ribonucleotide + Diphosphate  (cytoplasm)
   Genes: SCJ1.20 [SCO0171] or SCE19A.17 [SCO2917]
   MetaNetX MNXR101910

278. 5'-nucleotidase (dIMP) (NTD12e), EC 3.1.3.5
   dIMP + H2O → Deoxyinosine + Phosphate  (extracellular)
   Genes: SCD84.19 [SCO4152]

279. ornithine N-hydroxylase (NADPH) (ORNHYDXy), EC 1.14.13.196
   NADPH + O2 + Ornithine → H2O + N5-hydroxy-L-ornithine + NADP+  (cytoplasm)
   Genes: SCO0498 or SCO6434
   KEGG R10789; MetaNetX MNXR114105

280. phosphoadenylyl-sulfate reductase (mycothiol) (PAPSR3), EC 1.8.4.8
   2 mycothiol (reduced) + 3'-Phosphoadenylyl sulfate → 2 H+ + Mycothione + Adenosine 3',5'-bisphosphate + Sulfite  (cytoplasm)
   Genes: SCO6100

281. phosphinothricin N-acetyltransferase (PPTRIAT), EC 2.3.1.183
   Acetyl-CoA + L-phosphinothricin → CoA + H+ + N-acetylphosphinothricin  (cytoplasm)
   Genes: SCO3203
   Rhea 12597; MetaNetX MNXR112429

282. Pyridoxal 5-phosphate synthase (PYDXPS)
   Dihydroxyacetone phosphate + L-Glutamine + D-Ribulose 5-phosphate → L-Glutamate + 3 H2O + H+ + Phosphate + Pyridoxal 5'-phosphate  (cytoplasm)
   Genes: SCL2.12c [SCO1522] and SCL2.13c [SCO1523]

283. L-prolyladenylate synthase (REDS28)
   ATP + H+ + L-Proline → Diphosphate + L-prolyl-AMP  (cytoplasm)
   Genes: SCO5891

284. L-prolyladenylate-PCP transaminoacylase (REDS29)
   peptidyl carrier protein (redO) + L-prolyl-AMP → AMP + H+ + L-prolyl-[peptidyl carrier protein] (redO)  (cytoplasm)
   Genes: SCO5889

285. L-prolyl-RedO oxidase (REDS30)
   2 FAD + L-prolyl-[peptidyl carrier protein] (redO) → 2 FADH2 + H+ + L-pyrrolyl-[peptidyl carrier protein] (redO)  (cytoplasm)
   Genes: redW [SCO5879]

286. pyrrole-2-carboxyl intermediate transferase (REDS31)
   redX-ketoacyl synthases domain + L-pyrrolyl-[peptidyl carrier protein] (redO) → peptidyl carrier protein (redO) + L-pyrrolyl-redX-ketoacyl synthases domain  (cytoplasm)
   Genes: redX [SCO5878]

287. peptidyl-carrier-protein phosphodiesterase (redO) (PCPpdsredO), EC 3.1.4.14
   peptidyl carrier protein (redO) + H2O → Apo-[acyl-carrier-protein] + H+ + Pantetheine 4'-phosphate  (cytoplasm)
   Genes: SCJ4.27 [SCO0046]

288. peptidyl-carrier protein synthase (redO) (PCPSredO), EC 2.7.8.7
   Apo-[acyl-carrier-protein] + CoA → peptidyl carrier protein (redO) + H+ + Adenosine 3',5'-bisphosphate  (cytoplasm)
   Genes: SCO5883

289. beta-keto-beta-pyrrolyl-propanoyl-[acyl-carrier-protein] synthase (REDS33)
   H+ + Malonyl-[acyl-carrier protein] (specific to RED(redN)) + L-pyrrolyl-redX-ketoacyl synthases domain → redX-ketoacyl synthases domain + CO2 + beta-keto-beta-pyrrolyl-propanoyl-[acyl-carrier-protein] (redN)  (cytoplasm)
   Genes: redX [SCO5878] and SCO5890

290. L-serine acyltransferase/alpha-oxoamine synthase (REDS34)
   beta-keto-beta-pyrrolyl-propanoyl-[acyl-carrier-protein] (redN) + L-Serine → acyl carrier protein (specific to RED(redN)) + CO2 + H2O + 4-Hydroxy-2,2'-bipyrrole-5-methanol  (cytoplasm)
   Genes: SCO5890

291. 4-hydroxy-2,2'-bipyrrole-5-methanol methyltransferase (REDS35)
   S-Adenosyl-L-methionine + 4-Hydroxy-2,2'-bipyrrole-5-methanol → S-Adenosyl-L-homocysteine + H+ + 4-methoxy-2,2'-bipyrrole-5-methanol  (cytoplasm)
   Genes: SCO5895

292. 4-methoxy-2,2'-bipyrrole-5-methanol dehydrogenase (REDS36)
   4-methoxy-2,2'-bipyrrole-5-methanol + NAD+ → H+ + 4-Methoxy-2,2'-bipyrrole-5-carbaldehyde + NADH  (cytoplasm)

293. R11662 (PRODSYN)
   2-Methyl-3-n-amyl-pyrrole + ATP + 4-Methoxy-2,2'-bipyrrole-5-carbaldehyde → Prodigiosin + ADP + Phosphate  (cytoplasm)
   Genes: SCO5896
   KEGG R11662

294. undecylprodigiosin synthase (REDS37)
   ATP + H2O + 4-Methoxy-2,2'-bipyrrole-5-carbaldehyde + 2-Undecylpyrrole → AMP + 2 H+ + 2 Phosphate + undecylprodigiosin  (cytoplasm)
   Genes: SCO5896

295. 4-hydroxy-2,2'-bipyrrole-5-methanal:NAD+ oxidoreductase (REDS35b)
   4-Hydroxy-2,2'-bipyrrole-5-methanol + NAD+ → H+ + 4-Hydroxy-2,2'-bipyrrole-5-carbaldehyde + NADH  (cytoplasm)
   Genes: SCO5882
   KEGG R11669

296. ribonucleoside-diphosphate reductase (ADP) (mycothiol) (RNDR5), EC 1.17.4.1
   ADP + 2 mycothiol (reduced) → dADP + H2O + Mycothione  (cytoplasm)
   Genes: (SCO5225 and SCO5226) or nrdJ [SCO5805]

297. ribonucleoside-diphosphate reductase (GDP) (mycothiol) (RNDR6), EC 1.17.4.1
   GDP + 2 mycothiol (reduced) → dGDP + H2O + Mycothione  (cytoplasm)
   Genes: (SCO5225 and SCO5226) or nrdJ [SCO5805]

298. ribonucleoside-diphosphate reductase (CDP) (mycothiol) (RNDR7), EC 1.17.4.1
   CDP + 2 mycothiol (reduced) → dCDP + H2O + Mycothione  (cytoplasm)
   Genes: (SCO5225 and SCO5226) or nrdJ [SCO5805]

299. ribonucleoside-diphosphate reductase (UDP) (mycothiol) (RNDR8), EC 1.17.4.1
   2 mycothiol (reduced) + UDP → dUDP + H2O + Mycothione  (cytoplasm)
   Genes: (SCO5225 and SCO5226) or nrdJ [SCO5805]

300. D-sorbitol oxidase (SBTO)
   O2 + D-Sorbitol → D-Fructose + Hydrogen peroxide  (cytoplasm)
   Genes: aldo [SCO6147]

301. Triacylglycerol synthase (n-C12:0) (TAGS120), EC 2.3.1.20
   1,2-Diacyl-sn-glycerol (didodecanoyl, n-C12:0) + Dodecanoyl-[acyl-carrier protein] → acyl carrier protein + Triacylglycerol (tridodecanoyl, n-C12:0)  (cytoplasm)

302. Triacylglycerol synthase (n-C14:0) (TAGS140), EC 2.3.1.20
   1,2-Diacyl-sn-glycerol (ditetradecanoyl, n-C14:0) + Tetradecanoyl-[acp] → acyl carrier protein + Triacylglycerol (tritetradecanoyl, n-C14:0)  (cytoplasm)

303. Triacylglycerol synthase (n-C14:1) (TAGS141), EC 2.3.1.20
   1,2-Diacyl-sn-glycerol (ditetradec-7-enoyl, n-C14:1) + cis-tetradec-7-enoyl-[acyl-carrier protein] (n-C14:1) → acyl carrier protein + Triacylglycerol (tritetradec-7-enoyl, n-C14:1)  (cytoplasm)

304. Triacylglycerol synthase (n-C16:0) (TAGS160), EC 2.3.1.20
   1,2-Diacyl-sn-glycerol (dihexadecanoyl, n-C16:0) + Hexadecanoyl-[acp] → acyl carrier protein + Triacylglycerol (trihexadecanoyl, n-C16:0)  (cytoplasm)

305. Triacylglycerol synthase (n-C16:1) (TAGS161), EC 2.3.1.20
   1,2-Diacyl-sn-glycerol (dihexadec-9-enoyl, n-C16:1) + cis-hexadec-9-enoyl-[acyl-carrier protein] (n-C16:1) → acyl carrier protein + Triacylglycerol (trihexadec-9-enoyl, n-C16:1)  (cytoplasm)

306. Triacylglycerol synthase (n-C18:0) (TAGS180), EC 2.3.1.20
   1,2-Diacyl-sn-glycerol (dioctadecanoyl, n-C18:0) + Octadecanoyl-ACP (n-C18:0ACP) → acyl carrier protein + Triacylglycerol (trioctadecanoyl, n-C18:0)  (cytoplasm)

307. Triacylglycerol synthase (n-C18:1) (TAGS181), EC 2.3.1.20
   1,2-Diacyl-sn-glycerol (dioctadec-11-enoyl, n-C18:1) + cis-octadec-11-enoyl-[acyl-carrier protein] (n-C18:1) → acyl carrier protein + Triacylglycerol (trioctadec-11-enoyl, n-C18:1)  (cytoplasm)

308. glycerol teichoic acid synthesis (no sub, n=25) (TECA1S)
   N-Acetyl-D-glucosamine + 25 CDPglycerol + UDP-N-acetyl-D-mannosamine → 25 CMP + glycerol teichoic acid (n=25), unlinked, unsubstituted + 26 H+ + UDP  (cytoplasm)
   MetaNetX MNXR104767

309. glycerol teichoic acid synthesis (n=25, glucose sub) (TECA3S)
   N-Acetyl-D-glucosamine + 25 CDPglycerol + UDP-N-acetyl-D-mannosamine + 25 UDPglucose → 25 CMP + glycerol teichoic acid (n=25), unlinked, glucose substituted + 51 H+ + 26 UDP  (cytoplasm)
   MetaNetX MNXR104771

310. uroporphyrin-III methyltransferase (UPP3MT1), EC 2.1.1.107
   S-Adenosyl-L-methionine + Uroporphyrinogen I → S-Adenosyl-L-homocysteine + H+ + Precorrin 1  (cytoplasm)
   Genes: SCL11.09c [SCO1553] or SCE68.15c [SCO3317]

311. xylitol oxidase (XYLTO), EC 1.1.3.41
   O2 + Xylitol → Hydrogen peroxide + D-Xylulose  (cytoplasm)
   Genes: aldo [SCO6147]
   KEGG R07152; MetaNetX MNXR139501

312. L-aspartate oxidase (ASPO6_2), EC 1.4.3.16
   L-Aspartate + Menaquinone 9 → Iminoaspartate + Menaquinol 9  (cytoplasm)
   Genes: SCO3382

313. fumarate reductase (menaquione-9) (FRD8), EC 1.3.99.1
   Fumarate + Menaquinol 9 → Menaquinone 9 + Succinate  (cytoplasm)
   Genes: sdhA [SCO0923] and SCM10.10c [SCO0922] and SCM10.12c [SCO0924]

314. 4-hydroxymandelate oxidase (CDAS14b)
   (S)-4-Hydroxymandelate + Menaquinone 9 → 4-Hydroxyphenylglyoxylate + Menaquinol 9  (cytoplasm)
   Genes: SCE63.05 [SCO3228]

315. Butyryl-CoA dehydrogenase (IBCOAQ9R), EC 1.3.99.3
   Isobutyryl-CoA + Menaquinone 9 → 2-Methylprop-2-enoyl-CoA + Menaquinol 9  (cytoplasm)
   Genes: SCI30A.11 [SCO1690] or SCO2774 or SCO6787

316. L-Lactate dehydrogenase (menaquinone) (L_LACD4), EC 1.1.2.3
   L-Lactate + Menaquinone 9 → Menaquinol 9 + Pyruvate  (cytoplasm)
   Genes: SCF81.22 [SCO0763] or (SCF43A.05 [SCO0815] and SCF43A.06 [SCO0816] and SCF43A.07 [SCO0817])

317. pyruvate dehydrogenase (acetyl-transferring) (PDH4), EC 1.2.4.1
   H+ + lipoamide + Pyruvate → S-Acetyldihydrolipoamide + CO2  (cytoplasm)
   Genes: SCO2183 or aceE [SCO2371] or aceE [SCO7124] or 2SCG18.16c [SCO1269] or 2SCG18.17c [SCO1270] or SCO3816 or SCO3817 or SCO3830 or SCO3831

318. Butyryl-CoA dehydrogenase (MBCOA3), EC 1.3.99.3
   Isovaleryl-CoA + Menaquinone 9 → 3-Methylbut-2-enoyl-CoA + Menaquinol 9  (cytoplasm)
   Genes: SCI30A.11 [SCO1690] or SCO2774 or SCO6787

319. Ubiquinol:ferricytochrome-c oxidoreductase (CYO1ab)
   2 Ferricytochrome c + ubiquinol-8 ⇌ 2 Ferrocytochrome c + Ubiquinone  (cytoplasm)
   Genes: SCO2150 and SCO2149 and (qcrB3 [SCO7236] or SCO2148 or SCO7120)
   KEGG R02161; MetaNetX MNXR139088

320. cytochrome aa3 oxidase (2 protons) (CYO2b), EC 1.9.3.1
   2 Ferrocytochrome c + 0.5 O2 → 2 Ferricytochrome c + H2O  (cytoplasm)
   Genes: SCC22.16c [SCO1934] and SCO2156 and (SCO7234 or SCO2155) and SCO2151 and SCC22.12 [SCO1930] and SCO2154
   KEGG R00081; MetaNetX MNXR138955

321. ATP:[L-glutamate:ammonia ligase (ADP-forming)] adenylyltransferase (GLUAAT), EC 2.7.7.42
   ATP + [L-Glutamate:ammonia ligase (ADP-forming)] → Adenylyl-[L-glutamate:ammonia ligase (ADP-forming)] + Diphosphate  (cytoplasm)
   Genes: SCO2234
   KEGG R03473; MetaNetX MNXR108195

322. [L-glutamate:ammonia ligase (ADP-forming)]-O4-(5'-adenylyl)-L-tyrosine:phosphate adenylyltransferase (GLUTPAT), EC 2.7.7.89
   Adenylyl-[L-glutamate:ammonia ligase (ADP-forming)] + Phosphate → ADP + [L-Glutamate:ammonia ligase (ADP-forming)]  (cytoplasm)
   Genes: SCO2234
   KEGG R03474; MetaNetX MNXR108196

323. acyl-[acyl-carrier-protein] synthetase  (n-C12:0) (REDS23), EC 6.2.1.20
   acyl carrier protein (specific to RED(redL)) + ATP + Dodecanoate (n-C12:0) → AMP + Dodecanoyl-ACP (n-C12:0ACP) (redL) + Diphosphate  (cytoplasm)
   Genes: SCO5892

324. 3-oxoacyl-[acyl-carrier-protein] synthase (n-C14:0) (REDS25), EC 2.3.1.179
   Dodecanoyl-ACP (n-C12:0ACP) (redL) + H+ + Malonyl-CoA → 3-Oxotetradecanoyl-[acyl-carrier protein] + CO2 + CoA  (cytoplasm)
   Genes: SCO5892

325. glycine acyltransferase/alpha-oxoamine synthase (REDS26)
   3-Oxotetradecanoyl-[acyl-carrier protein] + Glycine → acyl carrier protein (specific to RED(redL)) + CO2 + H2O + 4-Keto-2-undecylpyrroline  (cytoplasm)
   Genes: SCO5892

326. dodecanoyl imtermediate transferase (REDS24)
   acyl carrier protein (specific to RED(redL)) + Dodecanoyl-ACP (n-C12:0ACP) (redQ) → acyl carrier protein (specific to RED(redQ)) + Dodecanoyl-ACP (n-C12:0ACP) (redL)  (cytoplasm)
   Genes: SCO5892

327. 2-undecyl-4-pyrrolinone reductase/dehydratase (REDS27)
   H+ + NADH + 4-Keto-2-undecylpyrroline → H2O + NAD+ + 2-Undecylpyrrole  (cytoplasm)
   Genes: SCO5893

328. 4-keto-2-undecylpyrroline, NADPH: oxidoreductase (REDS27b)
   H+ + NADPH + 4-Keto-2-undecylpyrroline → H2O + NADP+ + 2-Undecylpyrrole  (cytoplasm)
   Genes: SCO5893
   KEGG R11663